AGORA2 Enterococcus faecalis ATCC 4200: Glycerophospholipid metabolism (part 2 of 2)
Organism: Enterococcus faecalis ATCC 4200
169 reactions and 62 genes.

88. isopentadecanoyl-glycerol-3-phosphate O-acyltransferase (G3PATI15), EC 2.3.1.15
   Glycerol 3-phosphate + proton + fa3coa,Iso-C15:0 CoA Isopentadecanoyl-CoA → 1-isopentadecanoyl-sn-glycerol 3-phosphate (13-methyl-tetradecanoyl, iso-C15) + Coenzyme A  (cytosol)
   Genes: EFDG_RS13140 and EFDG_RS18170

89. isopentadecanoyl-1-acylglycerol-3-phosphate O-acyltransferase (ACOAAGPATI15), EC 2.3.1.51
   1-isopentadecanoyl-sn-glycerol 3-phosphate (13-methyl-tetradecanoyl, iso-C15) + fa3coa,Iso-C15:0 CoA Isopentadecanoyl-CoA → Coenzyme A + proton + 1,2-diisopentadecanoyl-sn-glycerol 3-phosphate (13-methyl-tetradecanoyl, iso-C15)  (cytosol)
   Genes: WP_002356461.1 or EFDG_RS06525

90. isopentadecanoyl-phosphatidate cytidylyltransferase (DASYNI15), EC 2.7.7.41
   CTP + proton + 1,2-diisopentadecanoyl-sn-glycerol 3-phosphate (13-methyl-tetradecanoyl, iso-C15) → CDP-1,2-diisopentadecanoylglycerol (13-methyl-tetradecanoyl, iso-C15) + Diphosphate  (cytosol)
   Genes: EFDG_RS07275 or WP_002359680.1

91. isopentadecanoyl-CDPdiacylglycerolsn-glycerol-3-phosphate 3-phosphatidyltransferase (PGSAI15), EC 2.7.8.5
   CDP-1,2-diisopentadecanoylglycerol (13-methyl-tetradecanoyl, iso-C15) + Glycerol 3-phosphate → CMP + proton + Phosphatidylglycerophosphate (13-methyltetradecanoyl, iso-C15)  (cytosol)
   Genes: WP_002365382.1 or EFDG_RS12960

92. isopentadecanoyl-Phosphatidylglycerophosphate phosphohydrolase (PGPPI15), EC 3.1.3.27
   Water + Phosphatidylglycerophosphate (13-methyltetradecanoyl, iso-C15) → Phosphatidylglycerol (13-methyltetradecanoyl, iso-C15) + hydrogenphosphate  (cytosol)
   Genes: WP_002363120.1

93. isohexadecanoyl-glycerol-3-phosphate O-acyltransferase (G3PATI16), EC 2.3.1.15
   Glycerol 3-phosphate + proton + fa6coa,Iso-C16:0 CoA Isohexadecanoyl-CoA → 1-isohexadecanoyl-sn-glycerol 3-phosphate (14-methyl-pentadecanoyl, iso-C16) + Coenzyme A  (cytosol)
   Genes: EFDG_RS13140 and EFDG_RS18170

94. isohexadecanoyl-1-acylglycerol-3-phosphate O-acyltransferase (ACOAAGPATI16), EC 2.3.1.51
   1-isohexadecanoyl-sn-glycerol 3-phosphate (14-methyl-pentadecanoyl, iso-C16) + fa6coa,Iso-C16:0 CoA Isohexadecanoyl-CoA → Coenzyme A + proton + 1,2-diisohexadecanoyl-sn-glycerol 3-phosphate (14-methyl-pentadecanoyl, iso-C16)  (cytosol)
   Genes: EFDG_RS06525 or WP_002356461.1

95. isohexadecanoyl-phosphatidate cytidylyltransferase (DASYNI16), EC 2.7.7.41
   CTP + proton + 1,2-diisohexadecanoyl-sn-glycerol 3-phosphate (14-methyl-pentadecanoyl, iso-C16) → CDP-1,2-diisohexadecanoylglycerol (14-methyl-pentadecanoyl, iso-C16) + Diphosphate  (cytosol)
   Genes: WP_002359680.1 or EFDG_RS07275

96. isohexadecanoyl-CDPdiacylglycerolsn-glycerol-3-phosphate 3-phosphatidyltransferase (PGSAI16), EC 2.7.8.5
   CDP-1,2-diisohexadecanoylglycerol (14-methyl-pentadecanoyl, iso-C16) + Glycerol 3-phosphate → CMP + proton + Phosphatidylglycerophosphate (14-methylpentadecanoyl, iso-C16)  (cytosol)
   Genes: EFDG_RS12960 or WP_002365382.1

97. isohexadecanoyl-Phosphatidylglycerophosphate phosphohydrolase (PGPPI16), EC 3.1.3.27
   Water + Phosphatidylglycerophosphate (14-methylpentadecanoyl, iso-C16) → Phosphatidylglycerol (14-methylpentadecanoyl, iso-C16) + hydrogenphosphate  (cytosol)
   Genes: WP_002363120.1

98. isoheptadecanoyl-glycerol-3-phosphate O-acyltransferase (G3PATI17), EC 2.3.1.15
   Glycerol 3-phosphate + fa11coa, Iso-C17:0 CoA Isoheptadecanoyl-CoA → 1-isoheptadecanoyl-sn-glycerol 3-phosphate (15-methyl-hexadecanoyl, iso-C17) + Coenzyme A  (cytosol)
   Genes: EFDG_RS18170 and EFDG_RS13140

99. isoheptadecanoyl-1-acylglycerol-3-phosphate O-acyltransferase (ACOAAGPATI17), EC 2.3.1.51
   1-isoheptadecanoyl-sn-glycerol 3-phosphate (15-methyl-hexadecanoyl, iso-C17) + fa11coa, Iso-C17:0 CoA Isoheptadecanoyl-CoA → Coenzyme A + 1,2-diisoheptadecanoyl-sn-glycerol 3-phosphate (15-methyl-hexadecanoyl, iso-C17)  (cytosol)
   Genes: WP_002356461.1 or EFDG_RS06525

100. isoheptadecanoyl-phosphatidate cytidylyltransferase (DASYNI17), EC 2.7.7.41
   CTP + proton + 1,2-diisoheptadecanoyl-sn-glycerol 3-phosphate (15-methyl-hexadecanoyl, iso-C17) → CDP-1,2-diisoheptadecanoylglycerol (15-methyl-hexadecanoyl, iso-C17) + Diphosphate  (cytosol)
   Genes: EFDG_RS07275 or WP_002359680.1

101. isoheptadecanoyl-CDPdiacylglycerolsn-glycerol-3-phosphate 3-phosphatidyltransferase (PGSAI17), EC 2.7.8.5
   CDP-1,2-diisoheptadecanoylglycerol (15-methyl-hexadecanoyl, iso-C17) + Glycerol 3-phosphate → CMP + proton + Phosphatidylglycerophosphate (15-methyl-hexadecanoyl, iso-C17)  (cytosol)
   Genes: EFDG_RS12960 or WP_002365382.1

102. isoheptadecanoyl-Phosphatidylglycerophosphate phosphohydrolase (PGPPI17), EC 3.1.3.27
   Water + Phosphatidylglycerophosphate (15-methyl-hexadecanoyl, iso-C17) → Phosphatidylglycerol (15-methyl-hexadecanoyl, iso-C17) + hydrogenphosphate  (cytosol)
   Genes: WP_002363120.1

103. isoheptadecanoyl-CDPdiacylglycerol-serine O-phosphatidyltransferase (PSSAI17), EC 2.7.8.8
   CDP-1,2-diisoheptadecanoylglycerol (15-methyl-hexadecanoyl, iso-C17) + L-serine → CMP + proton + Phosphatidylserine (15-methyl-hexadecanoyl, iso-C17)  (cytosol)

104. isoheptadecanoyl-phosphatidylserine decarboxylase (PSDI17), EC 4.1.1.65
   proton + Phosphatidylserine (15-methyl-hexadecanoyl, iso-C17) → Carbon dioxide + Phosphatidylethanolamine (15-methyl-hexadecanoyl, iso-C17)  (cytosol)

105. glycerol-3-phosphate cytidylyltransferase (G3PCT), EC 2.7.7.39
   CTP + Glycerol 3-phosphate + proton → CDPglycerol + Diphosphate  (cytosol)
   Genes: EFDG_RS20330 or WP_002360556.1 or WP_002364272.1 or EFDG_RS16270

106. Glycerol-3-Phosphate Dehydrogenase (NAD) (G3PD1), EC 1.1.1.94
   Glycerol 3-phosphate + Nicotinamide adenine dinucleotide ⇌ Dihydroxyacetone phosphate + proton + Nicotinamide adenine dinucleotide - reduced  (cytosol)
   Genes: EFDG_RS18685 or EFDG_RS18685

107. Alkaline Phosphatase (ALKP), EC 3.1.3.1
   Dihydroxyacetone phosphate + Water → glycerone + hydrogenphosphate  (cytosol)
   Genes: EFDG_RS13755 or WP_002363788.1 or WP_002364096.1 or WP_002361096.1

108. glycerol-3-phosphate dehydrogenase (NADP) (G3PD2), EC 1.1.1.94
   Glycerol 3-phosphate + Nicotinamide adenine dinucleotide phosphate → Dihydroxyacetone phosphate + proton + Nicotinamide adenine dinucleotide phosphate - reduced  (cytosol)
   Genes: EFDG_RS18685 or EFDG_RS18685

109. glycerol 3 phosphate oxidase (G3PO), EC 1.1.3.21
   Glycerol 3-phosphate + O2 → Dihydroxyacetone phosphate + Hydrogen peroxide  (cytosol)
   Genes: EFDG_RS19455 or WP_002364146.1

110. N-Acyl-L-amino-acid amidohydrolase (ALAAH)
   N-Acyl-L-amino acid + Water ⇌ R total + proton + L-2-Amino acid  (cytosol)
   Genes: WP_002424922.1

111. apolipoprotein N acyl transferase (APAT), EC 2.3.1.-
   Acetyl-CoA + Water + 2,3,4,5-Tetrahydrodipicolinate ⇌ N Acetyl L 2 amino 6 oxopimelate + Coenzyme A  (cytosol)
   Genes: 565642.4.2127.peg

112. CTP:D-fructose-6-phosphate 1-phosphotransferase (CTPF6PT)
   CTP + D-Fructose 6-phosphate ⇌ CDP + D-Fructose 1,6-bisphosphate + proton  (cytosol)
   Genes: EFDG_RS10595

113. diacylglycerol kinase (n-C12:0) (DAGK120), EC 2.7.1.107
   1,2-Diacyl-sn-glycerol (didodecanoyl, n-C12:0) + ATP → ADP + proton + 1,2-didodecanoyl-sn-glycerol 3-phosphate  (cytosol)
   Genes: EFDG_RS07675 or WP_002362556.1 or WP_002403939.1 or WP_002363181.1 or WP_002356498.1

114. diacylglycerol kinase (n-C14:0) (DAGK140), EC 2.7.1.107
   1,2-Diacyl-sn-glycerol (ditetradecanoyl, n-C14:0) + ATP → ADP + proton + 1,2-ditetradecanoyl-sn-glycerol 3-phosphate  (cytosol)
   Genes: WP_002362556.1 or EFDG_RS07675 or WP_002356498.1 or WP_002363181.1 or WP_002403939.1

115. diacylglycerol kinase (n-C14:1) (DAGK141), EC 2.7.1.107
   1,2-Diacyl-sn-glycerol (ditetradec-7-enoyl, n-C14:1) + ATP → ADP + proton + 1,2-ditetradec-7-enoyl-sn-glycerol 3-phosphate  (cytosol)
   Genes: EFDG_RS07675 or WP_002362556.1 or WP_002403939.1 or WP_002363181.1 or WP_002356498.1

116. diacylglycerol kinase (n-C16:0) (DAGK160), EC 2.7.1.107
   1,2-Diacyl-sn-glycerol (dihexadecanoyl, n-C16:0) + ATP → ADP + proton + 1,2-dihexadecanoyl-sn-glycerol 3-phosphate  (cytosol)
   Genes: WP_002363181.1 or WP_002403939.1 or WP_002356498.1 or EFDG_RS07675 or WP_002362556.1

117. diacylglycerol kinase (n-C16:1) (DAGK161), EC 2.7.1.107
   1,2-Diacyl-sn-glycerol (dihexadec-9-enoyl, n-C16:1) + ATP → ADP + proton + 1,2-dihexadec-9-enoyl-sn-glycerol 3-phosphate  (cytosol)
   Genes: EFDG_RS07675 or WP_002362556.1 or WP_002403939.1 or WP_002363181.1 or WP_002356498.1

118. diacylglycerol kinase (n-C18:0) (DAGK180), EC 2.7.1.107
   1,2-Diacyl-sn-glycerol (dioctadecanoyl, n-C18:0) + ATP → ADP + proton + 1,2-dioctadecanoyl-sn-glycerol 3-phosphate  (cytosol)
   Genes: WP_002356498.1 or WP_002403939.1 or WP_002363181.1 or WP_002362556.1 or EFDG_RS07675

119. diacylglycerol kinase (n-C18:1) (DAGK181), EC 2.7.1.107
   1,2-Diacyl-sn-glycerol (dioctadec-11-enoyl, n-C18:1) + ATP → ADP + proton + 1,2-dioctadec-11-enoyl-sn-glycerol 3-phosphate  (cytosol)
   Genes: WP_002356498.1 or WP_002403939.1 or WP_002363181.1 or WP_002362556.1 or EFDG_RS07675

120. Ethanolamine-Phosphate Cytidylyltransferase (EPCTX), EC 2.7.7.14
   (2-Aminoethyl)phosphonate + CTP + proton → CMP-2-aminoethylphosphonate + Diphosphate  (cytosol)
   Genes: EFDG_RS05940

121. Glycerophosphodiester Phosphodiesterase (Glycerophosphocholine) (GPDDA1), EC 3.1.4.2, 3.1.4.46
   sn-Glycero-3-phosphocholine + Water → Choline + Glycerol 3-phosphate + proton  (cytosol)
   Genes: EFDG_RS19350 or WP_002364267.1 or EFDG_RS10780 or WP_002364138.1 or EFDG_RS20305 or WP_002363211.1

122. Choline dehydrogenase (NADP) (CHOLDH)
   Choline + Nicotinamide adenine dinucleotide phosphate ⇌ betaine aldehyde + proton + Nicotinamide adenine dinucleotide phosphate - reduced  (cytosol)
   Genes: WP_002363984.1 or EFDG_RS11295 or EFDG_RS18140 or WP_002363992.1 or WP_002359028.1

123. Choline Kinase (CHOLK), EC 2.7.1.32
   ATP + Choline → ADP + choline phosphate(1-) + proton  (cytosol)
   Genes: WP_002363275.1 or EFDG_RS11315

124. anteisoheptadecanoyl-Diacylglycerol kinase (IAHDGK), EC 2.7.1.107
   1,2-Dianteisoheptadecanoyl-sn-glycerol + ATP → ADP + proton + 1,2-dianteisoheptadecanoyl-sn-glycerol 3-phosphate (14-methyl-hexadecanoyl, anteiso-C17)  (cytosol)
   Genes: WP_002363181.1 or WP_002403939.1 or WP_002356498.1 or EFDG_RS07675 or WP_002362556.1

125. anteisopentadecanoyl-Diacylglycerol kinase (IAPDGK), EC 2.7.1.107
   1,2-Dianteisopentadecanoyl-sn-glycerol + ATP → ADP + proton + 1,2-dianteisopentadecanoyl-sn-glycerol 3-phosphate (12-methyl-tetradecanoyl, anteiso-C15)  (cytosol)
   Genes: WP_002356498.1 or WP_002363181.1 or WP_002403939.1 or WP_002362556.1 or EFDG_RS07675

126. isoheptadecanoyl-Diacylglycerol kinase (IHDGK), EC 2.7.1.107
   1,2-Diisoheptadecanoyl-sn-glycerol + ATP → ADP + proton + 1,2-diisoheptadecanoyl-sn-glycerol 3-phosphate (15-methyl-hexadecanoyl, iso-C17)  (cytosol)
   Genes: WP_002403939.1 or WP_002363181.1 or WP_002356498.1 or EFDG_RS07675 or WP_002362556.1

127. isohexadecanoyl-Diacylglycerol kinase (IHXDGK), EC 2.7.1.107
   1,2-Diisohexadecanoyl-sn-glycerol + ATP → ADP + proton + 1,2-diisohexadecanoyl-sn-glycerol 3-phosphate (14-methyl-pentadecanoyl, iso-C16)  (cytosol)
   Genes: WP_002362556.1 or EFDG_RS07675 or WP_002356498.1 or WP_002403939.1 or WP_002363181.1

128. isopentadecanoyl-Diacylglycerol kinase (IPDGK), EC 2.7.1.107
   1,2-Diisopentadecanoyl-sn-glycerol + ATP → ADP + proton + 1,2-diisopentadecanoyl-sn-glycerol 3-phosphate (13-methyl-tetradecanoyl, iso-C15)  (cytosol)
   Genes: EFDG_RS07675 or WP_002362556.1 or WP_002363181.1 or WP_002403939.1 or WP_002356498.1

129. isotetradecanoyl-Diacylglycerol kinase (ITDGK), EC 2.7.1.107
   1,2-Diisotetradecanoyl-sn-glycerol + ATP → ADP + proton + 1,2-diisotetradecanoyl-sn-glycerol 3-phosphate (12-methyl-tridecanoyl, iso-C14)  (cytosol)
   Genes: WP_002363181.1 or WP_002403939.1 or WP_002356498.1 or EFDG_RS07675 or WP_002362556.1

130. Lysolecithin 2,3-acylmutase (LPCHOL23AM)
   2-Acyl-Sn-Glycero-3-Phosphocholine ⇌ lysophosphatidylcholine  (cytosol)
   Genes: EFDG_RS20265 or WP_002356936.1 or EFDG_RS07610 or EFDG_RS10290

131. Lysophospholipase L1 (2-acylglycerophosphoethanolamine, n-C12:0) (LPLIPAL1E120), EC 3.1.1.5
   1-Acyl-sn-glycero-3-phosphoethanolamine (n-C12:0) + Water → laurate + sn-Glycero-3-phosphoethanolamine + proton  (cytosol)
   Genes: WP_002355392.1 or EFDG_RS14605 or EFDG_RS09590

132. Glycerophosphodiester phosphodiesterase (Glycerophosphoethanolamine) (GPDDA2), EC 3.1.4.46
   sn-Glycero-3-phosphoethanolamine + Water → Ethanolamine + Glycerol 3-phosphate + proton  (cytosol)
   Genes: WP_002363211.1 or EFDG_RS19350 or WP_002364138.1 or EFDG_RS20305 or EFDG_RS10780 or WP_002364267.1

133. Lysophospholipase L1 (2-acylglycerophosphoethanolamine, n-C14:0) (LPLIPAL1E140), EC 3.1.1.5
   1-Acyl-sn-glycero-3-phosphoethanolamine (n-C14:0) + Water → sn-Glycero-3-phosphoethanolamine + proton + tetradecanoate (n-C14:0)  (cytosol)
   Genes: EFDG_RS14605 or WP_002355392.1 or EFDG_RS09590

134. Lysophospholipase L1 (2-acylglycerophosphoethanolamine, n-C14:1) (LPLIPAL1E141), EC 3.1.1.5
   1-Acyl-sn-glycero-3-phosphoethanolamine (n-C14:1) + Water → sn-Glycero-3-phosphoethanolamine + proton + tetradecenoate (n-C14:1)  (cytosol)
   Genes: EFDG_RS09590 or EFDG_RS14605 or WP_002355392.1

135. Lysophospholipase L1 (2-acylglycerophosphoethanolamine, n-C16:0) (LPLIPAL1E160), EC 3.1.1.5
   1-Acyl-sn-glycero-3-phosphoethanolamine (n-C16:0) + Water → sn-Glycero-3-phosphoethanolamine + proton + Hexadecanoate (n-C16:0)  (cytosol)
   Genes: EFDG_RS09590 or EFDG_RS14605 or WP_002355392.1

136. Lysophospholipase L1 (2-acylglycerophosphoethanolamine, n-C16:1) (LPLIPAL1E161), EC 3.1.1.5
   1-Acyl-sn-glycero-3-phosphoethanolamine (n-C16:1) + Water → sn-Glycero-3-phosphoethanolamine + proton + Hexadecenoate (n-C16:1)  (cytosol)
   Genes: EFDG_RS09590 or EFDG_RS14605 or WP_002355392.1

137. Lysophospholipase L1 (2-acylglycerophosphoethanolamine, n-C18:0) (LPLIPAL1E180), EC 3.1.1.5
   1-Acyl-sn-glycero-3-phosphoethanolamine (n-C18:0) + Water → sn-Glycero-3-phosphoethanolamine + proton + octadecanoate (n-C18:0)  (cytosol)
   Genes: EFDG_RS09590 or WP_002355392.1 or EFDG_RS14605

138. Lysophospholipase L1 (2-acylglycerophosphoethanolamine, n-C18:1) (LPLIPAL1E181), EC 3.1.1.5
   1-Acyl-sn-glycero-3-phosphoethanolamine (n-C18:1) + Water → sn-Glycero-3-phosphoethanolamine + proton + octadecenoate (n-C18:1)  (cytosol)
   Genes: EFDG_RS14605 or WP_002355392.1 or EFDG_RS09590

139. Lysophospholipase L1 (2-acylglycerophosphoglycerol, n-C12:0) (LPLIPAL1G120), EC 3.1.1.5
   1-Acyl-sn-glycero-3-phosphoglycerol (n-C12:0) + Water → laurate + Glycerophosphoglycerol + proton  (cytosol)
   Genes: EFDG_RS09590 or EFDG_RS14605 or WP_002355392.1

140. Glycerophosphodiester phosphodiesterase (Glycerophosphoglycerol) (GPDDA4), EC 3.1.4.46
   Glycerophosphoglycerol + Water → Glycerol 3-phosphate + Glycerol + proton  (cytosol)
   Genes: EFDG_RS19350 or EFDG_RS20305 or WP_002364138.1 or EFDG_RS10780 or WP_002364267.1 or WP_002363211.1

141. Lysophospholipase L1 (2-acylglycerophosphoglycerol, n-C14:0) (LPLIPAL1G140), EC 3.1.1.5
   1-Acyl-sn-glycero-3-phosphoglycerol (n-C14:0) + Water → Glycerophosphoglycerol + proton + tetradecanoate (n-C14:0)  (cytosol)
   Genes: WP_002355392.1 or EFDG_RS14605 or EFDG_RS09590

142. Lysophospholipase L1 (2-acylglycerophosphoglycerol, n-C14:1) (LPLIPAL1G141), EC 3.1.1.5
   1-Acyl-sn-glycero-3-phosphoglycerol (n-C14:1) + Water → Glycerophosphoglycerol + proton + tetradecenoate (n-C14:1)  (cytosol)
   Genes: WP_002355392.1 or EFDG_RS14605 or EFDG_RS09590

143. Lysophospholipase L1 (2-acylglycerophosphoglycerol, n-C16:0) (LPLIPAL1G160), EC 3.1.1.5
   1-Acyl-sn-glycero-3-phosphoglycerol (n-C16:0) + Water → Glycerophosphoglycerol + proton + Hexadecanoate (n-C16:0)  (cytosol)
   Genes: WP_002355392.1 or EFDG_RS14605 or EFDG_RS09590

144. Lysophospholipase L1 (2-acylglycerophosphoglycerol, n-C16:1) (LPLIPAL1G161), EC 3.1.1.5
   1-Acyl-sn-glycero-3-phosphoglycerol (n-C16:1) + Water → Glycerophosphoglycerol + proton + Hexadecenoate (n-C16:1)  (cytosol)
   Genes: EFDG_RS09590 or EFDG_RS14605 or WP_002355392.1

145. Lysophospholipase L1 (2-acylglycerophosphoglycerol, n-C18:0) (LPLIPAL1G180), EC 3.1.1.5
   1-Acyl-sn-glycero-3-phosphoglycerol (n-C18:0) + Water → Glycerophosphoglycerol + proton + octadecanoate (n-C18:0)  (cytosol)
   Genes: EFDG_RS14605 or WP_002355392.1 or EFDG_RS09590

146. Lysophospholipase L1 (2-acylglycerophosphoglycerol, n-C18:1) (LPLIPAL1G181), EC 3.1.1.5
   1-Acyl-sn-glycero-3-phosphoglycerol (n-C18:1) + Water → Glycerophosphoglycerol + proton + octadecenoate (n-C18:1)  (cytosol)
   Genes: EFDG_RS09590 or WP_002355392.1 or EFDG_RS14605

147. Lysophospholipase L2 (2-acylglycerophosphotidate, n-C12:0) (LPLIPAL2A120), EC 3.1.1.5
   2-dodecanoyl-sn-glycerol 3-phosphate + Water → laurate + Glycerol 3-phosphate + 2 proton  (cytosol)
   Genes: WP_002355392.1 or EFDG_RS14605 or EFDG_RS09590

148. Lysophospholipase L2 (2-acylglycerophosphotidate, n-C14:0) (LPLIPAL2A140), EC 3.1.1.5
   2-tetradecanoyl-sn-glycerol 3-phosphate + Water → Glycerol 3-phosphate + 2 proton + tetradecanoate (n-C14:0)  (cytosol)
   Genes: EFDG_RS14605 or WP_002355392.1 or EFDG_RS09590

149. Lysophospholipase L2 (2-acylglycerophosphotidate, n-C14:1) (LPLIPAL2A141), EC 3.1.1.5
   2-tetradec-7-enoyl-sn-glycerol 3-phosphate + Water → Glycerol 3-phosphate + 2 proton + tetradecenoate (n-C14:1)  (cytosol)
   Genes: EFDG_RS14605 or WP_002355392.1 or EFDG_RS09590

150. Lysophospholipase L2 (2-acylglycerophosphotidate, n-C16:0) (LPLIPAL2A160), EC 3.1.1.5
   2-hexadecanoyl-sn-glycerol 3-phosphate + Water → Glycerol 3-phosphate + 2 proton + Hexadecanoate (n-C16:0)  (cytosol)
   Genes: EFDG_RS09590 or EFDG_RS14605 or WP_002355392.1

151. Lysophospholipase L2 (2-acylglycerophosphotidate, n-C16:1) (LPLIPAL2A161), EC 3.1.1.5
   2-hexadec-9-enoyl-sn-glycerol 3-phosphate + Water → Glycerol 3-phosphate + 2 proton + Hexadecenoate (n-C16:1)  (cytosol)
   Genes: EFDG_RS14605 or WP_002355392.1 or EFDG_RS09590

152. Lysophospholipase L2 (2-acylglycerophosphotidate, n-C18:0) (LPLIPAL2A180), EC 3.1.1.5
   2-octadecanoyl-sn-glycerol 3-phosphate + Water → Glycerol 3-phosphate + 2 proton + octadecanoate (n-C18:0)  (cytosol)
   Genes: EFDG_RS14605 or WP_002355392.1 or EFDG_RS09590

153. Lysophospholipase L2 (2-acylglycerophosphotidate, n-C18:1) (LPLIPAL2A181), EC 3.1.1.5
   2-octadec-11-enoyl-sn-glycerol 3-phosphate + Water → Glycerol 3-phosphate + 2 proton + octadecenoate (n-C18:1)  (cytosol)
   Genes: EFDG_RS09590 or EFDG_RS14605 or WP_002355392.1

154. Lysophospholipase L2 (2-acylglycerophosphoethanolamine, n-C12:0) (LPLIPAL2E120), EC 3.1.1.5
   2-Acyl-sn-glycero-3-phosphoethanolamine (n-C12:0) + Water → laurate + sn-Glycero-3-phosphoethanolamine + proton  (cytosol)
   Genes: EFDG_RS09590 or WP_002355392.1 or EFDG_RS14605

155. Lysophospholipase L2 (2-acylglycerophosphoethanolamine, n-C14:0) (LPLIPAL2E140), EC 3.1.1.5
   2-Acyl-sn-glycero-3-phosphoethanolamine (n-C14:0) + Water → sn-Glycero-3-phosphoethanolamine + proton + tetradecanoate (n-C14:0)  (cytosol)
   Genes: EFDG_RS09590 or EFDG_RS14605 or WP_002355392.1

156. Lysophospholipase L2 (2-acylglycerophosphoethanolamine, n-C14:1) (LPLIPAL2E141), EC 3.1.1.5
   2-Acyl-sn-glycero-3-phosphoethanolamine (n-C14:1) + Water → sn-Glycero-3-phosphoethanolamine + proton + tetradecenoate (n-C14:1)  (cytosol)
   Genes: EFDG_RS14605 or WP_002355392.1 or EFDG_RS09590

157. Lysophospholipase L2 (2-acylglycerophosphoethanolamine, n-C16:0) (LPLIPAL2E160), EC 3.1.1.5
   2-Acyl-sn-glycero-3-phosphoethanolamine (n-C16:0) + Water → sn-Glycero-3-phosphoethanolamine + proton + Hexadecanoate (n-C16:0)  (cytosol)
   Genes: WP_002355392.1 or EFDG_RS14605 or EFDG_RS09590

158. Lysophospholipase L2 (2-acylglycerophosphoethanolamine, n-C16:1) (LPLIPAL2E161), EC 3.1.1.5
   2-Acyl-sn-glycero-3-phosphoethanolamine (n-C16:1) + Water → sn-Glycero-3-phosphoethanolamine + proton + Hexadecenoate (n-C16:1)  (cytosol)
   Genes: WP_002355392.1 or EFDG_RS14605 or EFDG_RS09590

159. Lysophospholipase L2 (2-acylglycerophosphoethanolamine, n-C18:0) (LPLIPAL2E180), EC 3.1.1.5
   2-Acyl-sn-glycero-3-phosphoethanolamine (n-C18:0) + Water → sn-Glycero-3-phosphoethanolamine + proton + octadecanoate (n-C18:0)  (cytosol)
   Genes: EFDG_RS09590 or EFDG_RS14605 or WP_002355392.1

160. Lysophospholipase L2 (2-acylglycerophosphoethanolamine, n-C18:1) (LPLIPAL2E181), EC 3.1.1.5
   2-Acyl-sn-glycero-3-phosphoethanolamine (n-C18:1) + Water → sn-Glycero-3-phosphoethanolamine + proton + octadecenoate (n-C18:1)  (cytosol)
   Genes: EFDG_RS09590 or WP_002355392.1 or EFDG_RS14605

161. Lysophospholipase L2 (2-acylglycerophosphoglycerol, n-C12:0) (LPLIPAL2G120), EC 3.1.1.5
   2-Acyl-sn-glycero-3-phosphoglycerol (n-C12:0) + Water → laurate + Glycerophosphoglycerol + proton  (cytosol)
   Genes: WP_002355392.1 or EFDG_RS14605 or EFDG_RS09590

162. Lysophospholipase L2 (2-acylglycerophosphoglycerol, n-C14:0) (LPLIPAL2G140), EC 3.1.1.5
   2-Acyl-sn-glycero-3-phosphoglycerol (n-C14:0) + Water → Glycerophosphoglycerol + proton + tetradecanoate (n-C14:0)  (cytosol)
   Genes: EFDG_RS14605 or WP_002355392.1 or EFDG_RS09590

163. Lysophospholipase L2 (2-acylglycerophosphoglycerol, n-C14:1) (LPLIPAL2G141), EC 3.1.1.5
   2-Acyl-sn-glycero-3-phosphoglycerol (n-C14:1) + Water → Glycerophosphoglycerol + proton + tetradecenoate (n-C14:1)  (cytosol)
   Genes: EFDG_RS09590 or EFDG_RS14605 or WP_002355392.1

164. Lysophospholipase L2 (2-acylglycerophosphoglycerol, n-C16:0) (LPLIPAL2G160), EC 3.1.1.5
   2-Acyl-sn-glycero-3-phosphoglycerol (n-C16:0) + Water → Glycerophosphoglycerol + proton + Hexadecanoate (n-C16:0)  (cytosol)
   Genes: EFDG_RS14605 or WP_002355392.1 or EFDG_RS09590

165. Lysophospholipase L2 (2-acylglycerophosphoglycerol, n-C16:1) (LPLIPAL2G161), EC 3.1.1.5
   2-Acyl-sn-glycero-3-phosphoglycerol (n-C16:1) + Water → Glycerophosphoglycerol + proton + Hexadecenoate (n-C16:1)  (cytosol)
   Genes: EFDG_RS09590 or WP_002355392.1 or EFDG_RS14605

166. Lysophospholipase L2 (2-acylglycerophosphoglycerol, n-C18:0) (LPLIPAL2G180), EC 3.1.1.5
   2-Acyl-sn-glycero-3-phosphoglycerol (n-C18:0) + Water → Glycerophosphoglycerol + proton + octadecanoate (n-C18:0)  (cytosol)
   Genes: EFDG_RS09590 or EFDG_RS14605 or WP_002355392.1

167. Lysophospholipase L2 (2-acylglycerophosphoglycerol, n-C18:1) (LPLIPAL2G181), EC 3.1.1.5
   2-Acyl-sn-glycero-3-phosphoglycerol (n-C18:1) + Water → Glycerophosphoglycerol + proton + octadecenoate (n-C18:1)  (cytosol)
   Genes: EFDG_RS09590 or EFDG_RS14605 or WP_002355392.1

168. Phosphoethanolamine Cytidyltransferase (PETHCT), EC 2.7.7.14
   CTP + O-phosphonatoethanaminium(1-) + proton → CDP-ethanolamine(1-) + Diphosphate  (cytosol)
   Genes: EFDG_RS05940

169. Alkyl Acylglycerol Phosphoethanolamine Transferase (AGLPET)
   1-alkyl 2-acylglycerol + CDP-ethanolamine(1-) + proton → 1-alkyl 2-acylglycerol 3-phosphoethanolamine + CMP + Water  (cytosol)
   Genes: WP_002355894.1 or EFDG_RS12025